# Peptidoglycan biosynthesis - Staphylococcus xylosus C2a
KEGG pathway sxo00550
Organism: Staphylococcus xylosus C2a (Prokaryotes > Bacteria > Bacilli > Staphylococcus)
Projected from a reference pathway through KEGG orthologs, so not all of it need apply to this organism.
Class: Metabolism > Glycan biosynthesis and metabolism

Peptidoglycan is a macromolecule made of long aminosugar strands cross-linked by short peptides. It forms the cell wall in bacteria surrounding the cytoplasmic membrane. The glycan strands are typically comprised of repeating N-acetylglucosamine (GlcNAc) and N-acetylmuramic acid (MurNAc) disaccharides. Each MurNAc is linked to a peptide of three to five amino acid residues. Disaccharide subunits are first assembled on the cytoplasmic side of the bacterial membrane on a polyisoprenoid anchor (lipid I and II). Polymerization of disaccharide subunits by transglycosylases and cross-linking of glycan strands by transpeptidases occur on the other side of the membrane. Bacterial cell wall biosynthesis inhibitors form a major class of antibiotics.

Reactions
* UDP-N-acetyl-alpha-D-glucosamine => UDP-N-acetyl-3-(1-carboxyvinyl)-D-glucosamine. Phosphoenolpyruvate + UDP-N-acetyl-alpha-D-glucosamine <=> UDP-N-acetyl-3-(1-carboxyvinyl)-D-glucosamine + Orthophosphate (R00660, EC 2.5.1.7). Catalysed by UDP-N-acetylglucosamine 1-carboxyvinyltransferase: murA2 (SXYL_00833), murA1 (SXYL_00809).
* UDP-N-acetyl-3-(1-carboxyvinyl)-D-glucosamine => UDP-N-acetylmuramate. UDP-N-acetylmuramate + NAD+ <=> UDP-N-acetyl-3-(1-carboxyvinyl)-D-glucosamine + NADH + H+ (R03191, EC 1.3.1.98). Catalysed by UDP-N-acetylmuramate dehydrogenase: murB (SXYL_02110).
* UDP-N-acetylmuramate => UDP-N-acetylmuramoyl-L-alanine. ATP + UDP-N-acetylmuramate + L-Alanine <=> ADP + Orthophosphate + UDP-N-acetylmuramoyl-L-alanine (R03193, EC 6.3.2.8). Catalysed by UDP-N-acetylmuramate--alanine ligase: murC (SXYL_01125).
* UDP-N-acetylmuramoyl-L-alanine => UDP-N-acetylmuramoyl-L-alanyl-D-glutamate. ATP + UDP-N-acetylmuramoyl-L-alanine + D-Glutamate <=> ADP + Orthophosphate + UDP-N-acetylmuramoyl-L-alanyl-D-glutamate (R02783, EC 6.3.2.9). Catalysed by UDP-N-acetylmuramoylalanine--D-glutamate ligase: murD (SXYL_01705).
* UDP-N-acetylmuramoyl-L-alanyl-D-glutamate => UDP-N-acetylmuramoyl-L-alanyl-gamma-D-glutamyl-L-lysine. ATP + UDP-N-acetylmuramoyl-L-alanyl-D-glutamate + L-Lysine <=> ADP + Orthophosphate + UDP-N-acetylmuramoyl-L-alanyl-gamma-D-glutamyl-L-lysine (R02786, EC 6.3.2.7). Catalysed by UDP-N-acetylmuramoyl-L-alanyl-D-glutamate-L-lysine ligase: murE (SXYL_01914).
* UDP-N-acetylmuramoyl-L-alanyl-gamma-D-glutamyl-L-lysine + D-Alanyl-D-alanine => UDPMurNAc(oyl-L-Ala-D-gamma-Glu-L-Lys-D-Ala-D-Ala). ATP + UDP-N-acetylmuramoyl-L-alanyl-gamma-D-glutamyl-L-lysine + D-Alanyl-D-alanine <=> ADP + Orthophosphate + UDPMurNAc(oyl-L-Ala-D-gamma-Glu-L-Lys-D-Ala-D-Ala) (R04573, EC 6.3.2.10). Catalysed by UDP-N-acetylmuramoyl-tripeptide--D-alanyl-D-alanine ligase: murF (SXYL_00850).
* UDPMurNAc(oyl-L-Ala-D-gamma-Glu-L-Lys-D-Ala-D-Ala) + di-trans,poly-cis-Undecaprenyl phosphate => MurAc(oyl-L-Ala-D-gamma-Glu-L-Lys-D-Ala-D-Ala)-diphospho-undecaprenol. UDPMurNAc(oyl-L-Ala-D-gamma-Glu-L-Lys-D-Ala-D-Ala) + di-trans,poly-cis-Undecaprenyl phosphate <=> UMP + MurAc(oyl-L-Ala-D-gamma-Glu-L-Lys-D-Ala-D-Ala)-diphospho-undecaprenol (R05629, EC 2.7.8.13). Catalysed by phospho-N-acetylmuramoyl-pentapeptide-transferase: mraY (SXYL_01706).
* MurAc(oyl-L-Ala-D-gamma-Glu-L-Lys-D-Ala-D-Ala)-diphospho-undecaprenol => Undecaprenyl-diphospho-N-acetylmuramoyl-(N-acetylglucosamine)-L-alanyl-gamma-D-glutamyl-L-lysyl-D-alanyl-D-alanine. MurAc(oyl-L-Ala-D-gamma-Glu-L-Lys-D-Ala-D-Ala)-diphospho-undecaprenol + UDP-N-acetyl-alpha-D-glucosamine <=> Undecaprenyl-diphospho-N-acetylmuramoyl-(N-acetylglucosamine)-L-alanyl-gamma-D-glutamyl-L-lysyl-D-alanyl-D-alanine + UDP (R05662, EC 2.4.1.227). Catalysed by UDP-N-acetylglucosamine--N-acetylmuramyl-(pentapeptide) pyrophosphoryl-undecaprenol N-acetylglucosamine transferase: murG (SXYL_01425).
* Undecaprenyl-diphospho-N-acetylmuramoyl-(N-acetylglucosamine)-L-alanyl-gamma-D-glutamyl-L-lysyl-D-alanyl-D-alanine => Undecaprenyl-diphospho-N-acetylmuramoyl-(N-acetylglucosamine)-L-alanyl-D-isoglutaminyl-L-lysyl-D-alanyl-D-alanine. ATP + Undecaprenyl-diphospho-N-acetylmuramoyl-(N-acetylglucosamine)-L-alanyl-gamma-D-glutamyl-L-lysyl-D-alanyl-D-alanine + Ammonia <=> ADP + Orthophosphate + Undecaprenyl-diphospho-N-acetylmuramoyl-(N-acetylglucosamine)-L-alanyl-D-isoglutaminyl-L-lysyl-D-alanyl-D-alanine (R05030, EC 6.3.5.13). Catalysed by lipid II isoglutaminyl synthase (glutamine-hydrolysing): SXYL_00946; lipid II isoglutaminyl synthase (glutamine-hydrolysing): SXYL_00945.
* Undecaprenyl-diphospho-N-acetylmuramoyl-(N-acetylglucosamine)-L-alanyl-D-isoglutaminyl-L-lysyl-D-alanyl-D-alanine => Undecaprenyl-diphospho-N-acetylmuramoyl-(N-acetylglucosamine)-L-alanyl-D-isoglutaminyl-L-lysyl-(glycyl)-D-alanyl-D-alanine. Glycyl-tRNA(Gly) + Undecaprenyl-diphospho-N-acetylmuramoyl-(N-acetylglucosamine)-L-alanyl-D-isoglutaminyl-L-lysyl-D-alanyl-D-alanine <=> tRNA(Gly) + Undecaprenyl-diphospho-N-acetylmuramoyl-(N-acetylglucosamine)-L-alanyl-D-isoglutaminyl-L-lysyl-(glycyl)-D-alanyl-D-alanine (R08776, EC 2.3.2.16). Catalysed by peptidoglycan pentaglycine glycine transferase (the first glycine): femX (SXYL_00693).
* Undecaprenyl-diphospho-N-acetylmuramoyl-(N-acetylglucosamine)-L-alanyl-D-isoglutaminyl-L-lysyl-(glycyl)-D-alanyl-D-alanine => Undecaprenyl-diphospho-N-acetylmuramoyl-(N-acetylglucosamine)-L-alanyl-D-isoglutaminyl-L-lysyl-(glycyl)3-D-alanyl-D-alanine. 2 Glycyl-tRNA(Gly) + Undecaprenyl-diphospho-N-acetylmuramoyl-(N-acetylglucosamine)-L-alanyl-D-isoglutaminyl-L-lysyl-(glycyl)-D-alanyl-D-alanine <=> 2 tRNA(Gly) + Undecaprenyl-diphospho-N-acetylmuramoyl-(N-acetylglucosamine)-L-alanyl-D-isoglutaminyl-L-lysyl-(glycyl)3-D-alanyl-D-alanine (R08777, EC 2.3.2.17). Catalysed by peptidoglycan pentaglycine glycine transferase (the second and third glycine): femA (SXYL_01495).
* Undecaprenyl-diphospho-N-acetylmuramoyl-(N-acetylglucosamine)-L-alanyl-D-isoglutaminyl-L-lysyl-(glycyl)3-D-alanyl-D-alanine => Undecaprenyl-diphospho-N-acetylmuramoyl-(N-acetylglucosamine)-L-alanyl-D-isoglutaminyl-L-lysyl-(glycyl)5-D-alanyl-D-alanine. 2 Glycyl-tRNA(Gly) + Undecaprenyl-diphospho-N-acetylmuramoyl-(N-acetylglucosamine)-L-alanyl-D-isoglutaminyl-L-lysyl-(glycyl)3-D-alanyl-D-alanine <=> 2 tRNA(Gly) + Undecaprenyl-diphospho-N-acetylmuramoyl-(N-acetylglucosamine)-L-alanyl-D-isoglutaminyl-L-lysyl-(glycyl)5-D-alanyl-D-alanine (R08778, EC 2.3.2.18). Catalysed by peptidoglycan pentaglycine glycine transferase (the fourth and fifth glycine): femB (SXYL_01494).
* UDP-N-acetylmuramoyl-L-alanyl-D-glutamate => UDP-N-acetylmuramoyl-L-alanyl-gamma-D-glutamyl-meso-2,6-diaminopimelate. ATP + UDP-N-acetylmuramoyl-L-alanyl-D-glutamate + meso-2,6-Diaminoheptanedioate <=> ADP + Orthophosphate + UDP-N-acetylmuramoyl-L-alanyl-gamma-D-glutamyl-meso-2,6-diaminopimelate (R02788, EC 6.3.2.13). Catalysed by UDP-N-acetylmuramoyl-L-alanyl-D-glutamate--2,6-diaminopimelate ligase: murE2 (SXYL_02502).
* UDP-N-acetylmuramoyl-L-alanyl-gamma-D-glutamyl-meso-2,6-diaminopimelate + D-Alanyl-D-alanine => UDP-N-acetylmuramoyl-L-alanyl-D-glutamyl-6-carboxy-L-lysyl-D-alanyl-D-alanine. ATP + UDP-N-acetylmuramoyl-L-alanyl-gamma-D-glutamyl-meso-2,6-diaminopimelate + D-Alanyl-D-alanine <=> ADP + Orthophosphate + UDP-N-acetylmuramoyl-L-alanyl-D-glutamyl-6-carboxy-L-lysyl-D-alanyl-D-alanine (R04617, EC 6.3.2.10). Catalysed by UDP-N-acetylmuramoyl-tripeptide--D-alanyl-D-alanine ligase: murF.
* UDP-N-acetylmuramoyl-L-alanyl-D-glutamyl-6-carboxy-L-lysyl-D-alanyl-D-alanine + di-trans,poly-cis-Undecaprenyl phosphate => Undecaprenyl-diphospho-N-acetylmuramoyl-L-alanyl-D-glutamyl-meso-2,6-diaminopimeloyl-D-alanyl-D-alanine. UDP-N-acetylmuramoyl-L-alanyl-D-glutamyl-6-carboxy-L-lysyl-D-alanyl-D-alanine + di-trans,poly-cis-Undecaprenyl phosphate <=> UMP + Undecaprenyl-diphospho-N-acetylmuramoyl-L-alanyl-D-glutamyl-meso-2,6-diaminopimeloyl-D-alanyl-D-alanine (R05630, EC 2.7.8.13). Catalysed by phospho-N-acetylmuramoyl-pentapeptide-transferase: mraY.
* Undecaprenyl-diphospho-N-acetylmuramoyl-L-alanyl-D-glutamyl-meso-2,6-diaminopimeloyl-D-alanyl-D-alanine => Undecaprenyl-diphospho-N-acetylmuramoyl-(N-acetylglucosamine)-L-alanyl-D-glutamyl-meso-2,6-diaminopimeloyl-D-alanyl-D-alanine. Undecaprenyl-diphospho-N-acetylmuramoyl-L-alanyl-D-glutamyl-meso-2,6-diaminopimeloyl-D-alanyl-D-alanine + UDP-N-acetyl-alpha-D-glucosamine <=> Undecaprenyl-diphospho-N-acetylmuramoyl-(N-acetylglucosamine)-L-alanyl-D-glutamyl-meso-2,6-diaminopimeloyl-D-alanyl-D-alanine + UDP (R05032, EC 2.4.1.227). Catalysed by UDP-N-acetylglucosamine--N-acetylmuramyl-(pentapeptide) pyrophosphoryl-undecaprenol N-acetylglucosamine transferase: murG.
* UDP-N-acetyl-3-(1-carboxyvinyl)-D-glucosamine => UDP-N-acetylmuramate. UDP-N-acetylmuramate + NADP+ <=> UDP-N-acetyl-3-(1-carboxyvinyl)-D-glucosamine + NADPH + H+ (R03192, EC 1.3.1.98). Catalysed by UDP-N-acetylmuramate dehydrogenase: murB.
* D-Alanine <=> D-Alanyl-D-alanine. ATP + 2 D-Alanine <=> ADP + Orthophosphate + D-Alanyl-D-alanine (R01150, EC 6.3.2.4). Catalysed by D-alanine-D-alanine ligase: ddl (SXYL_00849).
* di-trans,poly-cis-Undecaprenol => di-trans,poly-cis-Undecaprenyl phosphate. ATP + di-trans,poly-cis-Undecaprenol <=> ADP + di-trans,poly-cis-Undecaprenyl phosphate (R05626, EC 2.7.1.66). Catalysed by undecaprenol kinase: dgkA (SXYL_01287).
* trans,trans-Farnesyl diphosphate => di-trans,poly-cis-Undecaprenyl diphosphate. trans,trans-Farnesyl diphosphate + 8 Isopentenyl diphosphate <=> di-trans,poly-cis-Undecaprenyl diphosphate + 8 Diphosphate (R06447, EC 2.5.1.31). Catalysed by undecaprenyl diphosphate synthase: uppS (SXYL_01624).
* di-trans,poly-cis-Undecaprenyl diphosphate => di-trans,poly-cis-Undecaprenyl phosphate. di-trans,poly-cis-Undecaprenyl diphosphate + H2O <=> di-trans,poly-cis-Undecaprenyl phosphate + Orthophosphate (R05627, EC 3.6.1.27). Catalysed by undecaprenyl-diphosphatase: uppP (SXYL_02166); undecaprenyl-diphosphatase: SXYL_01426.

Other genes on the map
* pbp2 (SXYL_01399): Penicillin-binding protein 2 [K05366; EC 2.4.99.28, 3.4.16.4]
* SXYL_02357: Penicillin binding protein [K07258; EC 3.4.16.4]
* pbp4 (SXYL_02207): Penicillin binding protein 4 [K07258; EC 3.4.16.4]
* crb (SXYL_02504): Putative carboxypeptidase [K07260; EC 3.4.17.14]
* SXYL_00930: Putative D-alanyl-D-alanine carboxypeptidase [K07260; EC 3.4.17.14]
* SXYL_01134: Transglycosylase domain protein [K12551; EC 2.4.99.28]
* mgt (SXYL_00962): Monofunctional glycosyltransferase [K04478; EC 2.4.99.28]
* pbp1 (SXYL_01707): Penicillin-binding protein 1 [K12552; EC 3.4.-.-]
* pbp3 (SXYL_01304): Penicillin-binding protein 3 [K12553; EC 3.4.-.-]
